# Nitrogen cycle - Corynebacterium massiliense
KEGG pathway cmas01310
Organism: Corynebacterium massiliense (Prokaryotes > Bacteria > Actinomycetota > Corynebacterium)
Derived from the reference map by orthology, which does not show that the pathway is active here.
Class: Pathway map

Reactions:
* Nitrite => Nitric oxide. Nitric oxide + H2O + Ferricytochrome c <=> Nitrite + Ferrocytochrome c + H+ (R00783, EC 1.7.2.1). Catalysed by nitrite reductase (NO-forming): aniA (CMASS_04365).
* Nitrite => Nitric oxide. Nitric oxide + H2O + Oxidized azurin <=> Nitrite + Reduced azurin + H+ (R00785, EC 1.7.2.1). Catalysed by nitrite reductase (NO-forming): aniA.
